Lactobacillus salivarius strain SGL 03 (Tjmoutinho/Lactobacillus): Reactions with no subsystem (part 1 of 2)
Organism: Ligilactobacillus salivarius
274 reactions and 207 genes.

1. N-Acyl-L-aspartate amidohydrolase, EC 3.5.1.15
   H2O + N-Acyl-L-aspartate <=> L-Aspartate + Carboxylic acid  (cytosol)
   Genes: 1624__SBML_DOTrSBML_DOT__peg_._348

2. aminopeptidase, EC 3.4.13.18
   H2O + gly-asp-L <=> Glycine + L-Aspartate  (cytosol)
   Genes: 1624__SBML_DOTrSBML_DOT__peg_._1900 or 1624__SBML_DOTrSBML_DOT__peg_._826

3. Gly-Phe aminopeptidase, EC 3.4.11.2
   H2O + Gly-Phe <=> Glycine + L-Phenylalanine  (cytosol)
   Genes: 1624__SBML_DOTrSBML_DOT__peg_._1900 or 1624__SBML_DOTrSBML_DOT__peg_._826

4. aminopeptidase, EC 3.4.13.18
   H2O + L-alanylglycine <=> Glycine + L-Alanine  (cytosol)
   Genes: 1624__SBML_DOTrSBML_DOT__peg_._1900 or 1624__SBML_DOTrSBML_DOT__peg_._826

5. Gly-Try aminopeptidase, EC 3.4.11.2
   H2O + Gly-Tyr <=> Glycine + L-Tyrosine  (cytosol)
   Genes: 1624__SBML_DOTrSBML_DOT__peg_._1900 or 1624__SBML_DOTrSBML_DOT__peg_._826

6. aminopeptidase, EC 3.4.13.18
   H2O + Gly-Gln <=> Glycine + L-Glutamine  (cytosol)
   Genes: 1624__SBML_DOTrSBML_DOT__peg_._1900 or 1624__SBML_DOTrSBML_DOT__peg_._826

7. Gly-Cys aminopeptidase, EC 3.4.11.2
   H2O + Gly-Cys <=> Glycine + L-Cysteine  (cytosol)
   Genes: 1624__SBML_DOTrSBML_DOT__peg_._1900 or 1624__SBML_DOTrSBML_DOT__peg_._826

8. methionyl aminopeptidase
   H2O + gly-glu-L <=> L-Glutamate + Glycine  (cytosol)
   Genes: 1624__SBML_DOTrSBML_DOT__peg_._1900 or 1624__SBML_DOTrSBML_DOT__peg_._826

9. 10-Formyltetrahydrofolate:L-glutamate ligase (ADP-forming), EC 6.3.2.12, 6.3.2.17
   ATP + L-Glutamate + 10-Formyltetrahydrofolate => ADP + Phosphate + H+ + 10-Formyl-THF-L-glutamate  (cytosol)
   Genes: 1624__SBML_DOTrSBML_DOT__peg_._839 and 1624__SBML_DOTrSBML_DOT__peg_._839

10. methionyl aminopeptidase
   H2O + ala-L-glu-L <=> L-Glutamate + L-Alanine  (cytosol)
   Genes: 1624__SBML_DOTrSBML_DOT__peg_._1900 or 1624__SBML_DOTrSBML_DOT__peg_._826

11. 4-Hydroxy-L-glutamate:2-oxoglutarate aminotransferase, EC 2.6.1.23
   2-Oxoglutarate + 4-Hydroxy-L-glutamate <=> L-Glutamate + 4-Hydroxy-2-oxoglutarate  (cytosol)
   Genes: 1624__SBML_DOTrSBML_DOT__peg_._1182 or 1624__SBML_DOTrSBML_DOT__peg_._1820 or 1624__SBML_DOTrSBML_DOT__peg_._337

12. ATP:L-glutamate 1-phosphotransferase, EC 2.7.2.13
   ATP + L-Glutamate + H+ <=> ADP + L-Glutamyl 1-phosphate  (cytosol)
   Genes: 1624__SBML_DOTrSBML_DOT__peg_._739

13. GramPositiveBiomass auto biomass
   41.2914 ATP + 0.00793966 NAD + 0.00793966 NADP + 0.00793966 CoA + 0.00793966 FAD + 0.00793966 Pyridoxal phosphate + 0.00793966 S-Adenosyl-L-methionine + 0.261005 L-Glutamate + 0.00793966 Heme + 0.00793966 Mn2+ + 0.409331 Glycine + 0.00793966 Zn2+ + 0.267561 L-Alanine + 0.0424026 GTP + 0.323695 L-Lysine + 0.148326 L-Aspartate + 0.00793966 GSH + 0.00793966 Sulfate + 0.193398 L-Arginine + 0.0261242 CTP + 0.261005 L-Glutamine + 0.216753 L-Serine + 0.00793966 TPP + 0.00793966 Cu2+ + 0.113498 L-Methionine + 0.0282247 UTP + 0.00793966 Ca2+ + 0.0544956 L-Tryptophan + 0.176189 L-Phenylalanine + 41.257 H+ + 0.11104 L-Tyrosine + 0.056954 L-Cysteine + 0.00793966 Tetrahydrofolate + 0.00793966 Cl- + 0.34746 L-Leucine + 0.0180137 dATP + 0.00793966 Putrescine + 0.0819482 L-Histidine + 0.161028 L-Proline + 0.148326 L-Asparagine + 0.00793966 Co2+ + 0.307716 L-Valine + 0.186842 L-Threonine + 0.00793966 Calomide + 0.00793966 10-Formyltetrahydrofolate + 0.00793966 K+ + 0.00793966 Riboflavin + 0.0088644 dGTP + 0.00793966 Mg + 0.00793966 Spermidine + 0.270429 L-Isoleucine + 0.00793966 5-Methyltetrahydrofolate + 0.0088644 dCTP + 0.0180137 TTP + 0.00793966 Siroheme + 0.00180606 Bactoprenyl diphosphate + 0.00793966 Fe2+ + 0.00793966 fe3 + 0.00180606 tcam + 0.00793966 ACP + 0.00793966 2-Demethylmenaquinone 8 + 0.00793966 Menaquinone 8 + 0.00858713 phosphatidylethanolamine dioctadecanoyl + 0.00858713 Phosphatidylglycerol dioctadecanoyl + 0.00793966 Ubiquinone-8 + 0.00180606 Peptidoglycan polymer (n subunits) + 0.00180606 glycerol teichoic acid (n=45), linked, unsubstituted + 0.00180606 glycerol teichoic acid (n=45), linked, D-ala substituted + 0.00180606 glycerol teichoic acid (n=45), linked, glucose substituted + 0.00858713 Diisoheptadecanoylphosphatidylethanolamine + 0.00858713 Dianteisoheptadecanoylphosphatidylethanolamine + 0.00858713 Diisoheptadecanoylphosphatidylglycerol + 0.00858713 Dianteisoheptadecanoylphosphatidylglycerol + 0.00180606 Stearoyllipoteichoic acid (n=24), linked, unsubstituted + 0.00180606 Isoheptadecanoyllipoteichoic acid (n=24), linked, unsubstituted + 0.00180606 Anteisoheptadecanoyllipoteichoic acid (n=24), linked, unsubstituted + 0.00180606 Stearoyllipoteichoic acid (n=24), linked, glucose substituted + 0.00180606 Isoheptadecanoyllipoteichoic acid (n=24), linked, glucose substituted + 0.00180606 Anteisoheptadecanoyllipoteichoic acid (n=24), linked, glucose substituted + 0.00180606 Stearoyllipoteichoic acid (n=24), linked, N-acetyl-D-glucosamine + 0.00180606 Isoheptadecanoyllipoteichoic acid (n=24), linked, N-acetyl-D-glucosamine + 0.00180606 Anteisoheptadecanoyllipoteichoic acid (n=24), linked, N-acetyl-D-glucosamine + 0.00180606 Stearoyllipoteichoic acid (n=24), linked, D-alanine substituted + 0.00180606 Isoheptadecanoyllipoteichoic acid (n=24), linked, D-alanine substituted + 0.00180606 Anteisoheptadecanoyllipoteichoic acid (n=24), linked, D-alanine substituted + 0.00858713 Stearoylcardiolipin (B. subtilis) + 0.00858713 Isoheptadecanoylcardiolipin (B. subtilis) + 0.00858713 Anteisoheptadecanoylcardiolipin (B. subtilis) + Protein biosynthesis + DNA replication + RNA transcription => 45.354 H2O + 41.257 ADP + 41.2491 Phosphate + 0.184902 PPi + 0.00793966 Dimethylbenzimidazole + 0.00793966 Cobinamide + Biomass + 0.00793966 apo-ACP + 0.00722423 Peptidoglycan polymer (n-1 subunits)  (cytosol)

14. Peptidoglycan subunit synthesis
   Undecaprenyl-diphospho-N-acetylmuramoyl--N-acetylglucosamine-L-ala-D-glu-meso-2-6-diaminopimeloyl-D-ala-D-ala + Peptidoglycan polymer (n-1 subunits) <=> Bactoprenyl diphosphate + Peptidoglycan polymer (n subunits)  (cytosol)
   Genes: 1624__SBML_DOTrSBML_DOT__peg_._1505 or 1624__SBML_DOTrSBML_DOT__peg_._952

15. Teichoic acid (glucose substituted) export, EC 3.6.3.40
   Prenol-45n teichoic acid-glucose substituted + Peptidoglycan polymer (n-1 subunits) => H+ + Undecaprenylphosphate + glycerol teichoic acid (n=45), linked, glucose substituted  (cytosol)

16. Teichoic acid (unsubstituted) export, EC 3.6.3.40
   Prenol-45n teichoic acid + Peptidoglycan polymer (n-1 subunits) => H+ + Undecaprenylphosphate + glycerol teichoic acid (n=45), linked, unsubstituted  (cytosol)

17. Teichoic acid (D-alanine substituted) export, EC 3.6.3.40
   Prenol-45n teichoic acid-alanine substituted + Peptidoglycan polymer (n-1 subunits) => H+ + Undecaprenylphosphate + glycerol teichoic acid (n=45), linked, D-ala substituted  (cytosol)

18. methionyl aminopeptidase
   H2O + ala-L-Thr-L <=> L-Alanine + L-Threonine  (cytosol)
   Genes: 1624__SBML_DOTrSBML_DOT__peg_._1900 or 1624__SBML_DOTrSBML_DOT__peg_._826

19. aminopeptidase, EC 3.4.13.18
   H2O + Ala-Gln <=> L-Alanine + L-Glutamine  (cytosol)
   Genes: 1624__SBML_DOTrSBML_DOT__peg_._1900 or 1624__SBML_DOTrSBML_DOT__peg_._826

20. aminopeptidase, EC 3.4.13.18
   H2O + ala-L-asp-L <=> L-Alanine + L-Aspartate  (cytosol)
   Genes: 1624__SBML_DOTrSBML_DOT__peg_._1900 or 1624__SBML_DOTrSBML_DOT__peg_._826

21. aminopeptidase, EC 3.4.13.18
   H2O + Ala-His <=> L-Alanine + L-Histidine  (cytosol)
   Genes: 1624__SBML_DOTrSBML_DOT__peg_._1900 or 1624__SBML_DOTrSBML_DOT__peg_._826

22. methionyl aminopeptidase
   H2O + H+ + met-L-ala-L <=> L-Alanine + L-Methionine  (cytosol)
   Genes: 1624__SBML_DOTrSBML_DOT__peg_._1900 or 1624__SBML_DOTrSBML_DOT__peg_._826

23. aminopeptidase, EC 3.4.13.18
   H2O + Gly-Met <=> Glycine + L-Methionine  (cytosol)
   Genes: 1624__SBML_DOTrSBML_DOT__peg_._1900 or 1624__SBML_DOTrSBML_DOT__peg_._826

24. Gly-Leu aminopeptidase, EC 3.4.11.2
   H2O + Gly-Leu <=> Glycine + L-Leucine  (cytosol)
   Genes: 1624__SBML_DOTrSBML_DOT__peg_._1900 or 1624__SBML_DOTrSBML_DOT__peg_._826

25. Glycodeoxycholate amidohydrolase, EC 3.5.1.24
   H2O + Glycodeoxycholate <=> Glycine + Deoxycholate  (cytosol)
   Genes: 1624__SBML_DOTrSBML_DOT__peg_._1941 or 1624__SBML_DOTrSBML_DOT__peg_._973

26. methionyl aminopeptidase
   H2O + gly-asn-L <=> Glycine + L-Asparagine  (cytosol)
   Genes: 1624__SBML_DOTrSBML_DOT__peg_._1900 or 1624__SBML_DOTrSBML_DOT__peg_._826

27. Taurodeoxycholate amidohydrolase, EC 3.5.1.24
   H2O + Taurodeoxycholate <=> Taurine + Deoxycholate  (cytosol)
   Genes: 1624__SBML_DOTrSBML_DOT__peg_._1941 or 1624__SBML_DOTrSBML_DOT__peg_._973

28. thiazole phosphate synthesis
   ATP + L-Tyrosine + L-Cysteine + 1-deoxy-D-xylulose5-phosphate => H2O + CO2 + PPi + AMP + L-Alanine + 2 H+ + 4-Methyl-5--2-phosphoethyl-thiazole + 4-Hydroxy-benzylalcohol  (cytosol)
   Genes: 1624__SBML_DOTrSBML_DOT__peg_._1076

29. O-Acylcarnitine acylhydrolase, EC 3.1.1.28
   H2O + O-Acylcarnitine <=> Carboxylic acid + H+ + Carnitine  (cytosol)
   Genes: 1624__SBML_DOTrSBML_DOT__peg_._762

30. Acyl-CoA hydrolase, EC 3.1.2.18, 3.1.2.19, 3.1.2.20
   H2O + Acyl-CoA <=> CoA + Carboxylic acid + 2 H+  (cytosol)
   Genes: 1624__SBML_DOTrSBML_DOT__peg_._563

31. rxn07056, EC 3.5.1.1, 3.5.1.12, 3.5.1.19
   H2O + Amide <=> NH3 + Carboxylic acid  (cytosol)
   Genes: 1624__SBML_DOTrSBML_DOT__peg_._1409 or 1624__SBML_DOTrSBML_DOT__peg_._62

32. [Acyl-carrier-protein] acetyltransferase
   CoA + Myristoyl-ACP <=> Myristoyl-CoA + ACP  (cytosol)
   Genes: 1624__SBML_DOTrSBML_DOT__peg_._1523

33. stearyl-ACP:[acyl-carrier-protein] transferase, EC 2.3.1.3
   CoA + H+ + Octodecanoyl-ACP <=> strcoa + ACP  (cytosol)
   Genes: 1624__SBML_DOTrSBML_DOT__peg_._1523

34. 13-methyl-tetra-decanoyl-ACP:[acyl-carrier-protein] transferase, EC 2.3.1.0
   CoA + 2 H+ + 13-methyl-tetra-decanoyl-ACP <=> fa3coa + ACP  (cytosol)
   Genes: 1624__SBML_DOTrSBML_DOT__peg_._1523

35. 2-methylbutanoyl-CoA:[acyl-carrier-protein] transferase, EC 2.3.1.0
   2-Methylbutyryl-CoA + ACP <=> CoA + H+ + 2-methylbutyryl-ACP  (cytosol)
   Genes: 1624__SBML_DOTrSBML_DOT__peg_._1523

36. 4-methyl-3-oxo-hexanoyl-ACP:malonyl-[acyl-carrier-protein] C-acyltransferase (decarboxylating), EC 2.3.1.0
   Malonyl-acyl-carrierprotein- + 2-methylbutyryl-ACP => CO2 + ACP + 4-methyl-3-oxo-hexanoyl-ACP  (cytosol)
   Genes: (1624__SBML_DOTrSBML_DOT__peg_._1525 or 1624__SBML_DOTrSBML_DOT__peg_._651) and 1624__SBML_DOTrSBML_DOT__peg_._1521

37. 2-methylpropionyl-CoA:[acyl-carrier-protein] transferase, EC 2.3.1.0
   Isobutyryl-CoA + ACP <=> CoA + H+ + isobutyryl-ACP  (cytosol)
   Genes: 1624__SBML_DOTrSBML_DOT__peg_._1523

38. 2-methylpropionyl-ACP:malonyl-[acyl-carrier-protein] C-acyltransferase (decarboxylating), EC 2.3.1.0
   Malonyl-acyl-carrierprotein- + isobutyryl-ACP => CO2 + ACP + 4-methyl-3-oxo-pentanoyl-ACP  (cytosol)
   Genes: (1624__SBML_DOTrSBML_DOT__peg_._1525 or 1624__SBML_DOTrSBML_DOT__peg_._651) and 1624__SBML_DOTrSBML_DOT__peg_._1521

39. 14-methyl-hexa-decanoyl-ACP:[acyl-carrier-protein] transferase, EC 2.3.1.0
   CoA + 2 H+ + 14-methyl-hexa-decanoyl-ACP <=> fa12coa + ACP  (cytosol)
   Genes: 1624__SBML_DOTrSBML_DOT__peg_._1523

40. anteisoheptadecanoyl-1-acylglycerol-3-phosphate O-acyltransferase, EC 2.3.1.51
   fa12coa + 1-anteisoheptadecanoyl-sn-glycerol 3-phosphate => CoA + H+ + 1,2-dianteisoheptadecanoyl-sn-glycerol 3-phosphate  (cytosol)

41. anteisoheptadecanoyl-Diacylglycerol kinase, EC 2.7.1.107
   ATP + 1,2-Dianteisoheptadecanoyl-sn-glycerol <=> ADP + 1,2-dianteisoheptadecanoyl-sn-glycerol 3-phosphate  (cytosol)
   Genes: 1624__SBML_DOTrSBML_DOT__peg_._976

42. anteisoheptadecanoyl-phosphatidate cytidylyltransferase, EC 2.7.7.41
   CTP + 1,2-dianteisoheptadecanoyl-sn-glycerol 3-phosphate <=> PPi + H+ + CDP-1,2-dianteisoheptadecanoylglycerol  (cytosol)
   Genes: 1624__SBML_DOTrSBML_DOT__peg_._1366

43. anteisoheptadecanoyl-CDPdiacylglycerol:sn-glycerol-3-phosphate 3-phosphatidyltransferase, EC 2.7.8.5
   Glycerol-3-phosphate + CDP-1,2-dianteisoheptadecanoylglycerol <=> CMP + Dianteisoheptadecanoylphosphatidylglycerophosphate  (cytosol)
   Genes: 1624__SBML_DOTrSBML_DOT__peg_._774

44. anteisoheptadecanoyl-Phosphatidylglycerophosphate phosphohydrolase, EC 3.1.3.27
   H2O + Dianteisoheptadecanoylphosphatidylglycerophosphate => Phosphate + H+ + Dianteisoheptadecanoylphosphatidylglycerol  (cytosol)

45. anteisoheptadecanoyl-cardiolipin synthase
   2 Dianteisoheptadecanoylphosphatidylglycerol => Glycerol + Anteisoheptadecanoylcardiolipin (B. subtilis)  (cytosol)

46. Glycerophosphodiester phosphodiesterase (Glycerophosphoglycerol), EC 3.1.4.46
   H2O + Glycerophosphoglycerol <=> H+ + Glycerol-3-phosphate + Glycerol  (cytosol)
   Genes: 1624__SBML_DOTrSBML_DOT__peg_._439 or 1624__SBML_DOTrSBML_DOT__peg_._549

47. isopentadecanoyl-CDPdiacylglycerol:sn-glycerol-3-phosphate 3-phosphatidyltransferase, EC 2.7.8.5
   Glycerol-3-phosphate + CDP-1,2-diisopentadecanoylglycerol <=> CMP + Diisopentadecanoylphosphatidylglycerophosphate  (cytosol)
   Genes: 1624__SBML_DOTrSBML_DOT__peg_._774

48. anteisopentadecanoyl-CDPdiacylglycerol:sn-glycerol-3-phosphate 3-phosphatidyltransferase, EC 2.7.8.5
   Glycerol-3-phosphate + CDP-1,2-dianteisopentadecanoylglycerol <=> CMP + Dianteisopentadecanoylphosphatidylglycerophosphate  (cytosol)
   Genes: 1624__SBML_DOTrSBML_DOT__peg_._774

49. Phosphatidylglycerol synthase (n-C16:0), EC 2.7.8.5
   Glycerol-3-phosphate + CDP-1,2-dihexadecanoylglycerol <=> CMP + Phosphatidylglycerophosphate dihexadecanoyl  (cytosol)
   Genes: 1624__SBML_DOTrSBML_DOT__peg_._774

50. Phosphatidylglycerol synthase (n-C18:1), EC 2.7.8.5
   Glycerol-3-phosphate + CDP-1,2-dioctadec-11-enoylglycerol <=> CMP + Phosphatidylglycerophosphate dioctadec-11-enoyl  (cytosol)
   Genes: 1624__SBML_DOTrSBML_DOT__peg_._774

51. isohexadecanoyl-CDPdiacylglycerol:sn-glycerol-3-phosphate 3-phosphatidyltransferase, EC 2.7.8.5
   Glycerol-3-phosphate + CDP-1,2-diisohexadecanoylglycerol <=> CMP + Diisohexadecanoylphosphatidylglycerophosphate  (cytosol)
   Genes: 1624__SBML_DOTrSBML_DOT__peg_._774

52. glycerol-3-phosphate dehydrogenase (menaquinone-8), EC 1.1.99.5
   Glycerol-3-phosphate + Menaquinone 8 => Glycerone-phosphate + Menaquinol 8  (cytosol)
   Genes: 1624__SBML_DOTrSBML_DOT__peg_._1697

53. Glycerone phosphate phosphohydrolase (alkaline optimum), EC 3.1.3.1, 3.1.3.2
   H2O + Glycerone-phosphate => Phosphate + Glycerone  (cytosol)
   Genes: 1624__SBML_DOTrSBML_DOT__peg_._1894

54. Phosphatidylglycerol synthase (n-C18:0), EC 2.7.8.5
   Glycerol-3-phosphate + CDP-1,2-dioctadecanoylglycerol <=> CMP + Phosphatidylglycerophosphate dioctadecanoyl  (cytosol)
   Genes: 1624__SBML_DOTrSBML_DOT__peg_._774

55. Phosphatidylglycerol synthase (n-C14:1), EC 2.7.8.5
   Glycerol-3-phosphate + CDP-1,2-ditetradec-7-enoylglycerol <=> CMP + Phosphatidylglycerophosphate ditetradec-7-enoyl  (cytosol)
   Genes: 1624__SBML_DOTrSBML_DOT__peg_._774

56. Phosphatidylglycerol synthase (n-C14:0), EC 2.7.8.5
   Glycerol-3-phosphate + CDP-1,2-ditetradecanoylglycerol <=> CMP + Phosphatidylglycerophosphate ditetradecanoyl  (cytosol)
   Genes: 1624__SBML_DOTrSBML_DOT__peg_._774

57. isoheptadecanoyl-CDPdiacylglycerol:sn-glycerol-3-phosphate 3-phosphatidyltransferase, EC 2.7.8.5
   Glycerol-3-phosphate + CDP-1,2-diisoheptadecanoylglycerol <=> CMP + Diisoheptadecanoylphosphatidylglycerophosphate  (cytosol)
   Genes: 1624__SBML_DOTrSBML_DOT__peg_._774

58. isoheptadecanoyl-Phosphatidylglycerophosphate phosphohydrolase, EC 3.1.3.27
   H2O + Diisoheptadecanoylphosphatidylglycerophosphate => Phosphate + H+ + Diisoheptadecanoylphosphatidylglycerol  (cytosol)

59. isoheptadecanoyl-cardiolipin synthase
   2 Diisoheptadecanoylphosphatidylglycerol => Glycerol + Isoheptadecanoylcardiolipin (B. subtilis)  (cytosol)

60. isotetradecanoyl-CDPdiacylglycerol:sn-glycerol-3-phosphate 3-phosphatidyltransferase, EC 2.7.8.5
   Glycerol-3-phosphate + CDP-1,2-diisotetradecanoylglycerol <=> CMP + Diisotetradecanoylphosphatidylglycerophosphate  (cytosol)
   Genes: 1624__SBML_DOTrSBML_DOT__peg_._774

61. Phosphatidylglycerol synthase (n-C12:0), EC 2.7.8.5
   Glycerol-3-phosphate + CDP-1,2-didodecanoylglycerol <=> CMP + Phosphatidylglycerophosphate didodecanoyl  (cytosol)
   Genes: 1624__SBML_DOTrSBML_DOT__peg_._774

62. Phosphatidylglycerol synthase (n-C16:1), EC 2.7.8.5
   Glycerol-3-phosphate + CDP-1,2-dihexadec-9-enoylglycerol <=> CMP + Phosphatidylglycerophosphate dihexadec-9-enoyl  (cytosol)
   Genes: 1624__SBML_DOTrSBML_DOT__peg_._774

63. anteisoheptadecanoyl-glycerol-3-phosphate O-acyltransferase, EC 2.3.1.15
   Glycerol-3-phosphate + fa12coa => CoA + 1-anteisoheptadecanoyl-sn-glycerol 3-phosphate  (cytosol)

64. isoheptadecanoyl-glycerol-3-phosphate O-acyltransferase, EC 2.3.1.15
   Glycerol-3-phosphate + fa11coa => CoA + 1-isoheptadecanoyl-sn-glycerol 3-phosphate  (cytosol)

65. isoheptadecanoyl-1-acylglycerol-3-phosphate O-acyltransferase, EC 2.3.1.51
   fa11coa + 1-isoheptadecanoyl-sn-glycerol 3-phosphate => CoA + H+ + 1,2-diisoheptadecanoyl-sn-glycerol 3-phosphate  (cytosol)

66. isoheptadecanoyl-Diacylglycerol kinase, EC 2.7.1.107
   ATP + 1,2-Diisoheptadecanoyl-sn-glycerol <=> ADP + 1,2-diisoheptadecanoyl-sn-glycerol 3-phosphate  (cytosol)
   Genes: 1624__SBML_DOTrSBML_DOT__peg_._976

67. isoheptadecanoyl-phosphatidate cytidylyltransferase, EC 2.7.7.41
   CTP + 1,2-diisoheptadecanoyl-sn-glycerol 3-phosphate <=> PPi + H+ + CDP-1,2-diisoheptadecanoylglycerol  (cytosol)
   Genes: 1624__SBML_DOTrSBML_DOT__peg_._1366

68. isoheptadecanoyl-CDPdiacylglycerol-serine O-phosphatidyltransferase, EC 2.7.8.8
   L-Serine + CDP-1,2-diisoheptadecanoylglycerol => CMP + 2 H+ + Diisoheptadecanoylphosphatidylserine  (cytosol)

69. isoheptadecanoyl-phosphatidylserine decarboxylase, EC 4.1.1.65
   2 H+ + Diisoheptadecanoylphosphatidylserine => CO2 + Diisoheptadecanoylphosphatidylethanolamine  (cytosol)

70. Lysophospholipase L2 (2-acylglycerophosphotidate, n-C18:0), EC 3.1.1.5
   2 H+ + Glycerol-3-phosphate + ocdca => H2O + 2-octadecanoyl-sn-glycerol 3-phosphate  (cytosol)

71. Phospholipase A1 (phosphatidate, n-C18:0) (periplasm), EC 3.1.1.32
   H+ + ocdca + 2-octadecanoyl-sn-glycerol 3-phosphate => H2O + 1,2-dioctadecanoyl-sn-glycerol 3-phosphate  (cytosol)

72. CDP-diacylglycerol synthetase (n-C18:0), EC 2.7.7.41
   CTP + 1,2-dioctadecanoyl-sn-glycerol 3-phosphate <=> PPi + H+ + CDP-1,2-dioctadecanoylglycerol  (cytosol)
   Genes: 1624__SBML_DOTrSBML_DOT__peg_._1366

73. diacylglycerol kinase (n-C18:0), EC 2.7.1.107
   ATP + 1,2-Diacyl-sn-glycerol dioctadecanoyl <=> ADP + 1,2-dioctadecanoyl-sn-glycerol 3-phosphate  (cytosol)
   Genes: 1624__SBML_DOTrSBML_DOT__peg_._976

74. anteisoheptadecanoyl-CDPdiacylglycerol-serine O-phosphatidyltransferase, EC 2.7.8.8
   L-Serine + CDP-1,2-dianteisoheptadecanoylglycerol => CMP + 2 H+ + Dianteisoheptadecanoylphosphatidylserine  (cytosol)

75. anteisoheptadecanoyl-phosphatidylserine decarboxylase, EC 4.1.1.65
   2 H+ + Dianteisoheptadecanoylphosphatidylserine => CO2 + Dianteisoheptadecanoylphosphatidylethanolamine  (cytosol)

76. 12-methyl-tetra-decanoyl-ACP:[acyl-carrier-protein] transferase, EC 2.3.1.0
   CoA + 2 H+ + 12-methyl-tetra-decanoyl-ACP <=> fa4coa + ACP  (cytosol)
   Genes: 1624__SBML_DOTrSBML_DOT__peg_._1523

77. 12-methyl-tridecanoyl-ACP:[acyl-carrier-protein] transferase, EC 2.3.1.0
   CoA + 2 H+ + 12-methyl-tridecanoyl-ACP <=> fa1coa + ACP  (cytosol)
   Genes: 1624__SBML_DOTrSBML_DOT__peg_._1523

78. 15-methyl-hexa-decanoyl-ACP:[acyl-carrier-protein] transferase, EC 2.3.1.0
   CoA + 2 H+ + 15-methyl-hexa-decanoyl-ACP <=> fa11coa + ACP  (cytosol)
   Genes: 1624__SBML_DOTrSBML_DOT__peg_._1523

79. 14-methyl-pentadecanoyl-ACP:[acyl-carrier-protein] transferase, EC 2.3.1.0
   CoA + 2 H+ + 14-methyl-pentadecanoyl-ACP <=> fa6coa + ACP  (cytosol)
   Genes: 1624__SBML_DOTrSBML_DOT__peg_._1523

80. 3-methylbutanoyl-CoA:[acyl-carrier-protein] transferase, EC 2.3.1.0
   Isovaleryl-CoA + ACP <=> CoA + H+ + isovaleryl-ACP  (cytosol)
   Genes: 1624__SBML_DOTrSBML_DOT__peg_._1523

81. 3-methylbutanoyl-ACP:malonyl-[acyl-carrier-protein] C-acyltransferase (decarboxylating), EC 2.3.1.0
   Malonyl-acyl-carrierprotein- + isovaleryl-ACP => CO2 + ACP + 5-methyl-3-oxo-hexanoyl-ACP  (cytosol)
   Genes: (1624__SBML_DOTrSBML_DOT__peg_._1525 or 1624__SBML_DOTrSBML_DOT__peg_._651) and 1624__SBML_DOTrSBML_DOT__peg_._1521

82. 5-methyl-3-oxo-hexanoyl-ACP:NADP+ oxidoreductase, EC 1.1.1.0
   NADPH + H+ + 5-methyl-3-oxo-hexanoyl-ACP => NADP + 5-methyl-3-hydroxy-hexanoyl-ACP  (cytosol)

83. 5-methyl-3-hydroxy-hexanoyl-ACP hydro-lyase, EC 4.2.1.0
   5-methyl-3-hydroxy-hexanoyl-ACP => H2O + 5-methyl-trans-hex-2-enoyl-ACP  (cytosol)

84. 5-methyl-trans-hex-2-enoyl-ACP:NAD+ oxidoreductase (A-specific), EC 1.3.1.0
   NADH + H+ + 5-methyl-trans-hex-2-enoyl-ACP => NAD + 5-methyl-hexanoyl-ACP  (cytosol)
   Genes: 1624__SBML_DOTrSBML_DOT__peg_._1515

85. 5-methyl-hexanoyl-ACP:malonyl-[acyl-carrier-protein] C-acyltransferase (decarboxylating), EC 2.3.1.0
   Malonyl-acyl-carrierprotein- + 5-methyl-hexanoyl-ACP => CO2 + ACP + 7-methyl-3-oxo-octanoyl-ACP  (cytosol)
   Genes: (1624__SBML_DOTrSBML_DOT__peg_._1525 or 1624__SBML_DOTrSBML_DOT__peg_._651) and 1624__SBML_DOTrSBML_DOT__peg_._1521

86. 7-methyl-3-oxo-octanoyl-ACP:NADP+ oxidoreductase, EC 1.1.1.0
   NADPH + H+ + 7-methyl-3-oxo-octanoyl-ACP => NADP + 7-methyl-3-hydroxy-octanoyl-ACP  (cytosol)

87. 7-methyl-3-hydroxy-octanoyl-ACP hydro-lyase, EC 4.2.1.0
   7-methyl-3-hydroxy-octanoyl-ACP => H2O + 7-methyl-trans-oct-2-enoyl-ACP  (cytosol)

88. 7-methyl-trans-oct-2-enoyl-ACP:NAD+ oxidoreductase (A-specific), EC 1.3.1.0
   NADH + H+ + 7-methyl-trans-oct-2-enoyl-ACP => NAD + 7-methyl-octanoyl-ACP  (cytosol)
   Genes: 1624__SBML_DOTrSBML_DOT__peg_._1515

89. 7-methyl-octanoyl-ACP:malonyl-[acyl-carrier-protein] C-acyltransferase (decarboxylating), EC 2.3.1.0
   Malonyl-acyl-carrierprotein- + 7-methyl-octanoyl-ACP => CO2 + ACP + 9-methyl-3-oxo-decanoyl-ACP  (cytosol)
   Genes: (1624__SBML_DOTrSBML_DOT__peg_._1525 or 1624__SBML_DOTrSBML_DOT__peg_._651) and 1624__SBML_DOTrSBML_DOT__peg_._1521

90. 9-methyl-3-oxo-decanoyl-ACP:NADP+ oxidoreductase, EC 1.1.1.0
   NADPH + H+ + 9-methyl-3-oxo-decanoyl-ACP => NADP + 9-methyl-3-hydroxy-decanoyl-ACP  (cytosol)

91. 9-methyl-3-hydroxy-decanoyl-ACP hydro-lyase, EC 4.2.1.0
   9-methyl-3-hydroxy-decanoyl-ACP => H2O + 9-methyl-trans-dec-2-enoyl-ACP  (cytosol)

92. 9-methyl-trans-dec-2-enoyl-ACP:NAD+ oxidoreductase (A-specific), EC 1.3.1.0
   NADH + H+ + 9-methyl-trans-dec-2-enoyl-ACP => NAD + 9-methyl-decanoyl-ACP  (cytosol)
   Genes: 1624__SBML_DOTrSBML_DOT__peg_._1515

93. 9-methyl-decanoyl-ACP:malonyl-[acyl-carrier-protein] C-acyltransferase (decarboxylating), EC 2.3.1.0
   Malonyl-acyl-carrierprotein- + 9-methyl-decanoyl-ACP => CO2 + ACP + 11-methyl-3-oxo-dodecanoyl-ACP  (cytosol)
   Genes: (1624__SBML_DOTrSBML_DOT__peg_._1525 or 1624__SBML_DOTrSBML_DOT__peg_._651) and 1624__SBML_DOTrSBML_DOT__peg_._1521

94. 11-methyl-3-oxo-dodecanoyl-ACP:NADP+ oxidoreductase, EC 1.1.1.0
   NADPH + H+ + 11-methyl-3-oxo-dodecanoyl-ACP => NADP + 11-methyl-3-hydroxy-dodecanoyl-ACP  (cytosol)

95. 11-methyl-3-hydroxy-dodecanoyl-ACP hydro-lyase, EC 4.2.1.0
   11-methyl-3-hydroxy-dodecanoyl-ACP => H2O + 11-methyl-trans-dodec-2-enoyl-ACP  (cytosol)

96. 11-methyl-trans-dodec-2-enoyl-ACP:NAD+ oxidoreductase (A-specific), EC 1.3.1.0
   NADH + H+ + 11-methyl-trans-dodec-2-enoyl-ACP => NAD + 11-methyl-dodecanoyl-ACP  (cytosol)
   Genes: 1624__SBML_DOTrSBML_DOT__peg_._1515

97. 11-methyl-dodecanoyl-ACP:malonyl-[acyl-carrier-protein] C-acyltransferase (decarboxylating), EC 2.3.1.0
   Malonyl-acyl-carrierprotein- + 11-methyl-dodecanoyl-ACP => CO2 + ACP + 13-methyl-3-oxo-tetra-decanoyl-ACP  (cytosol)
   Genes: (1624__SBML_DOTrSBML_DOT__peg_._1525 or 1624__SBML_DOTrSBML_DOT__peg_._651) and 1624__SBML_DOTrSBML_DOT__peg_._1521

98. 13-methyl-3-oxo-tetra-decanoyl-ACP:NADP+ oxidoreductase, EC 1.1.1.0
   NADPH + H+ + 13-methyl-3-oxo-tetra-decanoyl-ACP => NADP + 13-methyl-3-hydroxy-tetra-decanoyl-ACP  (cytosol)

99. 13-methyl-3-hydroxy-tetra-decanoyl-ACP hydro-lyase, EC 4.2.1.0
   13-methyl-3-hydroxy-tetra-decanoyl-ACP => H2O + 13-methyl-trans-tetra-dec-2-enoyl-ACP  (cytosol)

100. 13-methyl-trans-tetra-dec-2-enoyl-ACP:NAD+ oxidoreductase (A-specific), EC 1.3.1.0
   NADH + H+ + 13-methyl-trans-tetra-dec-2-enoyl-ACP => NAD + 13-methyl-tetra-decanoyl-ACP  (cytosol)
   Genes: 1624__SBML_DOTrSBML_DOT__peg_._1515

101. 13-methyl-tetra-decanoyl-ACP:malonyl-[acyl-carrier-protein] C-acyltransferase (decarboxylating), EC 2.3.1.0
   Malonyl-acyl-carrierprotein- + 13-methyl-tetra-decanoyl-ACP => CO2 + ACP + 15-methyl-3-oxo-hexa-decanoyl-ACP  (cytosol)
   Genes: (1624__SBML_DOTrSBML_DOT__peg_._1525 or 1624__SBML_DOTrSBML_DOT__peg_._651) and 1624__SBML_DOTrSBML_DOT__peg_._1521

102. 15-methyl-3-oxo-hexa-decanoyl-ACP:NADP+ oxidoreductase, EC 1.1.1.0
   NADPH + H+ + 15-methyl-3-oxo-hexa-decanoyl-ACP => NADP + 15-methyl-3-hydroxy-hexa-decanoyl-ACP  (cytosol)

103. 15-methyl-3-hydroxy-hexa-decanoyl-ACP hydro-lyase, EC 4.2.1.0
   15-methyl-3-hydroxy-hexa-decanoyl-ACP => H2O + 15-methyl-trans-hexa-dec-2-enoyl-ACP  (cytosol)

104. 15-methyl-trans-hexa-dec-2-enoyl-ACP:NAD+ oxidoreductase (A-specific), EC 1.3.1.0
   NADH + H+ + 15-methyl-trans-hexa-dec-2-enoyl-ACP => NAD + 15-methyl-hexa-decanoyl-ACP  (cytosol)
   Genes: 1624__SBML_DOTrSBML_DOT__peg_._1515

105. 4-methyl-3-oxo-hexanoyl-ACP:NADP+ oxidoreductase, EC 1.1.1.0
   NADPH + H+ + 4-methyl-3-oxo-hexanoyl-ACP => NADP + 4-methyl-3-hydroxy-hexanoyl-ACP  (cytosol)

106. 4-methyl-3-hydroxy-hexanoyl-ACP hydro-lyase, EC 4.2.1.0
   4-methyl-3-hydroxy-hexanoyl-ACP => H2O + 4-methyl-trans-hex-2-enoyl-ACP  (cytosol)

107. 4-methyl-trans-hex-2-enoyl-ACP:NAD+ oxidoreductase (A-specific), EC 1.3.1.0
   NADH + H+ + 4-methyl-trans-hex-2-enoyl-ACP => NAD + 4-methyl-hexanoyl-ACP  (cytosol)
   Genes: 1624__SBML_DOTrSBML_DOT__peg_._1515

108. 4-methyl-hexanoyl-ACP:malonyl-[acyl-carrier-protein] C-acyltransferase (decarboxylating), EC 2.3.1.0
   Malonyl-acyl-carrierprotein- + 4-methyl-hexanoyl-ACP => CO2 + ACP + 6-methyl-3-oxo-octanoyl-ACP  (cytosol)
   Genes: (1624__SBML_DOTrSBML_DOT__peg_._1525 or 1624__SBML_DOTrSBML_DOT__peg_._651) and 1624__SBML_DOTrSBML_DOT__peg_._1521

109. 6-methyl-3-oxo-octanoyl-ACP:NADP+ oxidoreductase, EC 1.1.1.0
   NADPH + H+ + 6-methyl-3-oxo-octanoyl-ACP => NADP + 6-methyl-3-hydroxy-octanoyl-ACP  (cytosol)

110. 6-methyl-3-hydroxy-octanoyl-ACP hydro-lyase, EC 4.2.1.0
   6-methyl-3-hydroxy-octanoyl-ACP => H2O + 6-methyl-trans-oct-2-enoyl-ACP  (cytosol)

111. 6-methyl-trans-oct-2-enoyl-ACP:NAD+ oxidoreductase (A-specific), EC 1.3.1.0
   NADH + H+ + 6-methyl-trans-oct-2-enoyl-ACP => NAD + 6-methyl-octanoyl-ACP  (cytosol)
   Genes: 1624__SBML_DOTrSBML_DOT__peg_._1515

112. 6-methyl-octanoyl-ACP:malonyl-[acyl-carrier-protein] C-acyltransferase (decarboxylating), EC 2.3.1.0
   Malonyl-acyl-carrierprotein- + 6-methyl-octanoyl-ACP => CO2 + ACP + 8-methyl-3-oxo-decanoyl-ACP  (cytosol)
   Genes: (1624__SBML_DOTrSBML_DOT__peg_._1525 or 1624__SBML_DOTrSBML_DOT__peg_._651) and 1624__SBML_DOTrSBML_DOT__peg_._1521

113. 8-methyl-3-oxo-decanoyl-ACP:NADP+ oxidoreductase, EC 1.1.1.0
   NADPH + H+ + 8-methyl-3-oxo-decanoyl-ACP => NADP + 8-methyl-3-hydroxy-decanoyl-ACP  (cytosol)

114. 8-methyl-3-hydroxy-decanoyl-ACP hydro-lyase, EC 4.2.1.0
   8-methyl-3-hydroxy-decanoyl-ACP => H2O + 8-methyl-trans-dec-2-enoyl-ACP  (cytosol)

115. 8-methyl-trans-dec-2-enoyl-ACP:NAD+ oxidoreductase (A-specific), EC 1.3.1.0
   NADH + H+ + 8-methyl-trans-dec-2-enoyl-ACP => NAD + 8-methyl-decanoyl-ACP  (cytosol)
   Genes: 1624__SBML_DOTrSBML_DOT__peg_._1515

116. 8-methyl-decanoyl-ACP:malonyl-[acyl-carrier-protein] C-acyltransferase (decarboxylating), EC 2.3.1.0
   Malonyl-acyl-carrierprotein- + 8-methyl-decanoyl-ACP => CO2 + ACP + 10-methyl-3-oxo-dodecanoyl-ACP  (cytosol)
   Genes: (1624__SBML_DOTrSBML_DOT__peg_._1525 or 1624__SBML_DOTrSBML_DOT__peg_._651) and 1624__SBML_DOTrSBML_DOT__peg_._1521

117. 10-methyl-3-oxo-dodecanoyl-ACP:NADP+ oxidoreductase, EC 1.1.1.0
   NADPH + H+ + 10-methyl-3-oxo-dodecanoyl-ACP => NADP + 10-methyl-3-hydroxy-dodecanoyl-ACP  (cytosol)

118. 10-methyl-3-hydroxy-dodecanoyl-ACP hydro-lyase, EC 4.2.1.0
   10-methyl-3-hydroxy-dodecanoyl-ACP => H2O + 10-methyl-trans-dodec-2-enoyl-ACP  (cytosol)

119. 10-methyl-trans-dodec-2-enoyl-ACP:NAD+ oxidoreductase (A-specific), EC 1.3.1.0
   NADH + H+ + 10-methyl-trans-dodec-2-enoyl-ACP => NAD + 10-methyl-dodecanoyl-ACP  (cytosol)
   Genes: 1624__SBML_DOTrSBML_DOT__peg_._1515

120. 10-methyl-dodecanoyl-ACP:malonyl-[acyl-carrier-protein] C-acyltransferase (decarboxylating), EC 2.3.1.0
   Malonyl-acyl-carrierprotein- + 10-methyl-dodecanoyl-ACP => CO2 + ACP + 12-methyl-3-oxo-tetra-decanoyl-ACP  (cytosol)
   Genes: (1624__SBML_DOTrSBML_DOT__peg_._1525 or 1624__SBML_DOTrSBML_DOT__peg_._651) and 1624__SBML_DOTrSBML_DOT__peg_._1521

121. 12-methyl-3-oxo-tetra-decanoyl-ACP:NADP+ oxidoreductase, EC 1.1.1.0
   NADPH + H+ + 12-methyl-3-oxo-tetra-decanoyl-ACP => NADP + 12-methyl-3-hydroxy-tetra-decanoyl-ACP  (cytosol)

122. 12-methyl-3-hydroxy-tetra-decanoyl-ACP hydro-lyase, EC 4.2.1.0
   12-methyl-3-hydroxy-tetra-decanoyl-ACP => H2O + 12-methyl-trans-tetra-dec-2-enoyl-ACP  (cytosol)

123. 12-methyl-trans-tetra-dec-2-enoyl-ACP:NAD+ oxidoreductase (A-specific), EC 1.3.1.0
   NADH + H+ + 12-methyl-trans-tetra-dec-2-enoyl-ACP => NAD + 12-methyl-tetra-decanoyl-ACP  (cytosol)
   Genes: 1624__SBML_DOTrSBML_DOT__peg_._1515

124. 12-methyl-tetra-decanoyl-ACP:malonyl-[acyl-carrier-protein] C-acyltransferase (decarboxylating), EC 2.3.1.0
   Malonyl-acyl-carrierprotein- + 12-methyl-tetra-decanoyl-ACP => CO2 + ACP + 14-methyl-3-oxo-hexa-decanoyl-ACP  (cytosol)
   Genes: (1624__SBML_DOTrSBML_DOT__peg_._1525 or 1624__SBML_DOTrSBML_DOT__peg_._651) and 1624__SBML_DOTrSBML_DOT__peg_._1521

125. 14-methyl-3-oxo-hexa-decanoyl-ACP:NADP+ oxidoreductase, EC 1.1.1.0
   NADPH + H+ + 14-methyl-3-oxo-hexa-decanoyl-ACP => NADP + 14-methyl-3-hydroxy-hexa-decanoyl-ACP  (cytosol)

126. 14-methyl-3-hydroxy-hexa-decanoyl-ACP hydro-lyase, EC 4.2.1.0
   14-methyl-3-hydroxy-hexa-decanoyl-ACP => H2O + 14-methyl-trans-hexa-dec-2-enoyl-ACP  (cytosol)

127. 14-methyl-trans-hexa-dec-2-enoyl-ACP:NAD+ oxidoreductase (A-specific), EC 1.3.1.0
   NADH + H+ + 14-methyl-trans-hexa-dec-2-enoyl-ACP => NAD + 14-methyl-hexa-decanoyl-ACP  (cytosol)
   Genes: 1624__SBML_DOTrSBML_DOT__peg_._1515

128. DNA replication
   => DNA replication  (cytosol)
   Genes: (1624__SBML_DOTrSBML_DOT__peg_._31 or 1624__SBML_DOTrSBML_DOT__peg_._987) and 1624__SBML_DOTrSBML_DOT__peg_._1064 and 1624__SBML_DOTrSBML_DOT__peg_._1065 and 1624__SBML_DOTrSBML_DOT__peg_._1071 and 1624__SBML_DOTrSBML_DOT__peg_._1153 and 1624__SBML_DOTrSBML_DOT__peg_._1189 and 1624__SBML_DOTrSBML_DOT__peg_._1299 and 1624__SBML_DOTrSBML_DOT__peg_._1313 and 1624__SBML_DOTrSBML_DOT__peg_._1483 and 1624__SBML_DOTrSBML_DOT__peg_._1963 and 1624__SBML_DOTrSBML_DOT__peg_._583 and 1624__SBML_DOTrSBML_DOT__peg_._584 and 1624__SBML_DOTrSBML_DOT__peg_._587 and 1624__SBML_DOTrSBML_DOT__peg_._588 and 1624__SBML_DOTrSBML_DOT__peg_._590 and 1624__SBML_DOTrSBML_DOT__peg_._694 and 1624__SBML_DOTrSBML_DOT__peg_._699 and 1624__SBML_DOTrSBML_DOT__peg_._945 and 1624__SBML_DOTrSBML_DOT__peg_._946

129. O-Succinylbenzoyl-CoA 1,4-dihydroxy-2-naphthoate-lyase, EC 4.1.3.36
   Succinylbenzoyl-CoA <=> CoA + 1-4-Dihydroxy-2-naphthoate  (cytosol)
   Genes: 1624__SBML_DOTrSBML_DOT__peg_._1757

130. ATP:D-ribose-5-phosphate 1-phosphotransferase, EC 2.7.1.18
   ATP + H+ + ribose-5-phosphate <=> ADP + Ribose 1,5-bisphosphate  (cytosol)
   Genes: 1624__SBML_DOTrSBML_DOT__peg_._1337

131. rxn03463, EC 2.4.99.8
   CMP-N-acetylneuraminate + GT1a <=> CMP + H+ + GQ1  (cytosol)
   Genes: 1624__SBML_DOTrSBML_DOT__peg_._1394

132. Lactose galactohydrolase, EC 3.2.1.108, 3.2.1.23
   H2O + LACT <=> D-Glucose + Galactose  (cytosol)
   Genes: 1624__SBML_DOTrSBML_DOT__peg_._1598 or 1624__SBML_DOTrSBML_DOT__peg_._1598

133. D-Glucose-1-phosphate:D-glucose-1-phosphate 6-phosphotransferase, EC 2.7.1.41
   2 H+ + 2 Glucose-1-phosphate <=> D-Glucose + D-glucose-1,6-biphosphate  (cytosol)
   Genes: 1624__SBML_DOTrSBML_DOT__peg_._607

134. D-glucose aldose-ketose-isomerase, EC 5.3.1.5
   D-Glucose <=> D-Fructose  (cytosol)
   Genes: 1624__SBML_DOTrSBML_DOT__peg_._1513

135. ATP:D-fructose 6-phosphotransferase, EC 2.7.1.1, 2.7.1.4
   ATP + D-Fructose <=> ADP + H+ + D-fructose-6-phosphate  (cytosol)
   Genes: 1624__SBML_DOTrSBML_DOT__peg_._297

136. ITP:D-fructose-6-phosphate 1-phosphotransferase, EC 2.7.1.11
   ITP + D-fructose-6-phosphate <=> H+ + IDP + D-fructose-1,6-bisphosphate  (cytosol)
   Genes: 1624__SBML_DOTrSBML_DOT__peg_._1413 or 1624__SBML_DOTrSBML_DOT__peg_._490

137. UTP:D-fructose-6-phosphate 1-phosphotransferase, EC 2.7.1.11
   UTP + D-fructose-6-phosphate <=> UDP + H+ + D-fructose-1,6-bisphosphate  (cytosol)
   Genes: 1624__SBML_DOTrSBML_DOT__peg_._1413 or 1624__SBML_DOTrSBML_DOT__peg_._490

138. ADP:D-fructose-6-phosphate 1-phosphotransferase, EC 2.7.1.146
   ADP + D-fructose-6-phosphate <=> AMP + 2 H+ + D-fructose-1,6-bisphosphate  (cytosol)
   Genes: 1624__SBML_DOTrSBML_DOT__peg_._1554

139. CTP:D-fructose-6-phosphate 1-phosphotransferase, EC 2.7.1.11
   CTP + D-fructose-6-phosphate <=> H+ + CDP + D-fructose-1,6-bisphosphate  (cytosol)
   Genes: 1624__SBML_DOTrSBML_DOT__peg_._1413 or 1624__SBML_DOTrSBML_DOT__peg_._490